Lactobacillus crispatus DSM 20584 = JCM 1185 (Tjmoutinho/Lactobacillus), a genome-scale metabolic model of Lactobacillus crispatus DSM 20584 = JCM 1185 = ATCC 33820: subsystems with one or two reactions
The model file names no subsystems; reactions are grouped by the subsystem or pathway that their identifiers have in BiGG, VMH, KEGG or MetaCyc, so a group may be only a fragment of its pathway.

Limonene and pinene degradation
1. trans-2-Methyl-5-isopropylhexa-2,5-dienal dehydrogenase (rxn04271_c), EC 1.2.1.-
   H2O + NAD + trans-2-Methyl-5-isopropylhexa-2,5-dienal ⇌ NADH + 2 H+ + trans-2-Methyl-5-isopropylhexa-2,5-dienoic acid  (cytosol)
   Genes: 1423736_._3_._peg_._1302 or 1423736_._3_._peg_._1303
2. cis-2-Methyl-5-isopropylhexa-2,5-dienal dehydrogenase (rxn04270_c), EC 1.2.1.-
   H2O + NAD + cis-2-Methyl-5-isopropylhexa-2,5-dienal ⇌ NADH + 2 H+ + cis-2-Methyl-5-isopropylhexa-2,5-dienoic acid  (cytosol)
   Genes: 1423736_._3_._peg_._1302 or 1423736_._3_._peg_._1303

S-adenosyl-L-methionine cycle I
1. S-ribosylhomocysteine lyase (rxn05958_c), EC 4.4.1.21
   S-Ribosylhomocysteine → Homocysteine + 4-5-dihydroxy-2-3-pentanedione  (cytosol)
   Genes: 1423736_._3_._peg_._961

Methane metabolism
1. ATP:D-fructose-6-phosphate 1-phosphotransferase (rxn00545_c), EC 2.7.1.11
   ATP + D-fructose-6-phosphate ⇌ ADP + H+ + D-fructose-1,6-bisphosphate  (cytosol)
   Genes: (1423736_._3_._peg_._895 or 1423736_._3_._peg_._896) or (1423736_._3_._peg_._2749 or 1423736_._3_._peg_._2750 or 1423736_._3_._peg_._2752 or 1423736_._3_._peg_._2753)
2. D-fructose-1,6-bisphosphate D-glyceraldehyde-3-phosphate-lyase (glycerone-phosphate-forming) (rxn00786_c), EC 4.1.2.13
   D-fructose-1,6-bisphosphate ⇌ Glycerone-phosphate + Glyceraldehyde3-phosphate  (cytosol)
   Genes: 1423736_._3_._peg_._3251

Citrate cycle (TCA cycle)
1. acetyl-CoA:oxaloacetate C-acetyltransferase [(pro-S)-carboxymethyl-forming, ADP-phosphorylating] (rxn00257_c), EC 2.3.3.8
   ATP + CoA + Citrate ⇌ ADP + Phosphate + Acetyl-CoA + Oxaloacetate  (cytosol)
   Genes: 1423736_._3_._peg_._3014
2. (S)-malate hydro-lyase (fumarate-forming) (rxn00799_c), EC 4.2.1.2
   L-Malate ⇌ H2O + Fumarate  (cytosol)
   Genes: 1423736_._3_._peg_._1831 or 1423736_._3_._peg_._1832

homospermidine biosynthesis
1. Spermidine:putrescine 4-aminobutyltransferase (propane-1,3-diamine-forming) (rxn01405_c), EC 2.5.1.44, 2.5.1.45
   Putrescine + Spermidine ⇌ 1,3-Propanediamine + Homospermidine  (cytosol)
   Genes: 1423736_._3_._peg_._2163 or 1423736_._3_._peg_._2164

(aminomethyl)phosphonate degradation
1. diphosphate phosphohydrolase (rxn00001_c), EC 3.6.1.1
   H2O + PPi → 2 Phosphate + H+  (cytosol)
   Genes: 1423736_._3_._peg_._2808

Tropane, piperidine and pyridine alkaloid biosynthesis
1. Putrescine:putrescine 4-aminobutyltransferase (ammonia-forming) (rxn00015_c), EC 2.5.1.44
   2 Putrescine ⇌ NH3 + Homospermidine  (cytosol)
   Genes: 1423736_._3_._peg_._2163 or 1423736_._3_._peg_._2164

beta-Alanine metabolism
1. N-Acetyl-beta-alanine amidohydrolase (rxn00658_c), EC 3.5.1.21
   H2O + N-Acetyl-beta-alanine ⇌ Acetate + beta-Alanine  (cytosol)
   Genes: 1423736_._3_._peg_._1431

Phosphonate and phosphinate metabolism
1. CTP:ethanolamine-phosphate cytidylyltransferase (rxn02961_c), EC 2.7.7.14
   CTP + Ciliatine ⇌ PPi + H+ + CMPciliatine  (cytosol)
   Genes: 1423736_._3_._peg_._2324

Taurine and hypotaurine metabolism
1. ATP:acetate phosphotransferase (rxn00225_c), EC 2.7.2.1, 2.7.2.15
   ATP + Acetate ⇌ ADP + Acetylphosphate  (cytosol)
   Genes: 1423736_._3_._peg_._2692 or 1423736_._3_._peg_._3112 or 1423736_._3_._peg_._485
2. acetyl-CoA:phosphate acetyltransferase (rxn00173_c), EC 2.3.1.8
   Phosphate + Acetyl-CoA ⇌ CoA + Acetylphosphate  (cytosol)
   Genes: 1423736_._3_._peg_._546

pyruvate fermentation to opines
1. N-(D-1-carboxyethyl)-beta-alanine:NAD+ oxidoreductase (beta-alanine-forming) (rxn00655_c), EC 1.5.1.26
   H2O + NAD + beta-Alanopine ⇌ NADH + Pyruvate + H+ + beta-Alanine  (cytosol)
   Genes: 1423736_._3_._peg_._1819

Phenylalanine metabolism
1. acetaldehyde:NAD+ oxidoreductase (CoA-acetylating) (rxn00171_c), EC 1.2.1.10
   NAD + CoA + Acetaldehyde ⇌ NADH + Acetyl-CoA + H+  (cytosol)
   Genes: 1423736_._3_._peg_._2723 or 1423736_._3_._peg_._2724 or 1423736_._3_._peg_._2725
2. L-phenylalanine carboxy-lyase (phenylethylamine-forming) (rxn00497_c), EC 4.1.1.28, 4.1.1.53
   L-Phenylalanine + H+ → CO2 + Phenethylamine  (cytosol)
   Genes: 1423736_._3_._peg_._2661 or 1423736_._3_._peg_._2662

Fatty Acid Degradation
1. Acetyl-CoA:acetyl-CoA C-acetyltransferase (rxn00178_c), EC 2.3.1.9
   2 Acetyl-CoA ⇌ CoA + Acetoacetyl-CoA  (cytosol)
   Genes: (1423736_._3_._peg_._2511 or 1423736_._3_._peg_._2513 or 1423736_._3_._peg_._2514) or (1423736_._3_._peg_._2511 or 1423736_._3_._peg_._2513 or 1423736_._3_._peg_._2514)
2. primary_alcohol:NAD+ oxidoreductase (rxn05871_c), EC 1.1.1.1, 1.1.1.71
   NAD + 1-Alcohol ⇌ NADH + H+ + RCHO  (cytosol)
   Genes: 1423736_._3_._peg_._2723 or 1423736_._3_._peg_._2724 or 1423736_._3_._peg_._2725

L-proline biosynthesis II (from arginine)
1. L-Citrulline N5-carbamoyldihydrolase (rxn00465_c), EC 3.5.1.20
   H2O + 2 H+ + Citrulline ⇌ CO2 + NH3 + Ornithine  (cytosol)
   Genes: 1423736_._3_._peg_._3281

poly(ribitol phosphate) wall teichoic acid biosynthesis I (B. subtilis)
1. UDP-N-acetyl-D-mannosamine:N-acetyl-beta-D-glucosaminyldiphosphoundecaprenol beta-1,4-N-acetylmannosaminyltransferase (rxn03852_c), EC 2.4.1.187
   UDP-N-acetyl-D-mannosamine + Undecaprenyl diphospho N-acetyl-glucosamine ⇌ UDP + N-Acetyl-beta-D-mannosaminyl-1,4-N-acetyl-D- glucosaminyldiphosphoundecaprenol  (cytosol)
   Genes: 1423736_._3_._peg_._66 or 1423736_._3_._peg_._67

Steroid biosynthesis
1. rxn07312 (rxn07312_c), EC 2.1.1.41
   S-Adenosyl-L-methionine + Cycloartenol ⇌ S-Adenosyl-homocysteine + H+ + 24-Methylenecycloartanol  (cytosol)
   Genes: 1423736_._3_._peg_._1817
2. S-Adenosyl-L-methionine:zymosterol C-methyltransferase (rxn03063_c), EC 2.1.1.41
   S-Adenosyl-L-methionine + Zymosterol ⇌ S-Adenosyl-homocysteine + H+ + Fecosterol  (cytosol)
   Genes: 1423736_._3_._peg_._1817

fructan biosynthesis
1. sucrose:sucrose 1'-beta-D-fructosyltransferase (rxn00012_c), EC 2.4.1.99
   2 Sucrose ⇌ D-Glucose + 1F-beta-D-Fructosylsucrose  (cytosol)
   Genes: 1423736_._3_._peg_._69 or 1423736_._3_._peg_._70 or 1423736_._3_._peg_._71

glycerol degradation I
1. glycerol transport in/out via diffusion reversible (rxn05581_c)
   Glycerol [cytosol] ⇌ Glycerol [extracellular]
   Genes: 1423736_._3_._peg_._1922 or 1423736_._3_._peg_._2399

citrate lyase activation
1. ATP:3'-dephospho-CoA 5-triphosphoribosyltransferase (rxn09320_c), EC 2.4.2.52, 2.7.8.25
   ATP + Dephospho-CoA ⇌ Adenine + 2'-(5''-triphosphoribosyl)-3'-dephospho-CoA  (cytosol)
   Genes: 1423736_._3_._peg_._2223

Clavulanic acid biosynthesis
1. rxn03762 (rxn03762_c), EC 2.5.1.66
   L-Arginine + Glyceraldehyde3-phosphate ⇌ Phosphate + H+ + L-N2-(2-Carboxyethyl)arginine  (cytosol)
   Genes: 1423736_._3_._peg_._331

Carbon fixation in photosynthetic organisms
1. Sedoheptulose 1,7-bisphosphate D-glyceraldehyde-3-phosphate-lyase (rxn01334_c), EC 4.1.2.-, 4.1.2.13
   Sedoheptulose 1,7-bisphosphate ⇌ Glycerone-phosphate + D-Erythrose4-phosphate  (cytosol)
   Genes: 1423736_._3_._peg_._3251
2. D-fructose-6-phosphate D-erythrose-4-phosphate-lyase (adding phosphate; acetyl-phosphate-forming) (rxn00548_c), EC 4.1.2.22
   Phosphate + D-fructose-6-phosphate → H2O + Acetylphosphate + D-Erythrose4-phosphate  (cytosol)
   Genes: 1423736_._3_._peg_._1181

Synthesis and degradation of ketone bodies
1. acetyl-CoA:acetoacetyl-CoA C-acetyltransferase (thioester-hydrolysing, carboxymethyl-forming) (rxn01454_c), EC 2.3.3.10, 4.1.3.5
   H2O + Acetyl-CoA + Acetoacetyl-CoA → CoA + H+ + HMG-CoA  (cytosol)
   Genes: 1423736_._3_._peg_._2509

Ether lipid metabolism
1. rxn07261 (rxn07261_c), EC 2.7.8.1
   CMP + 2 H+ + Plasmenylethanolamine ⇌ CDPethanolamine + 1-Alkenyl-2-acylglycerol  (cytosol)
   Genes: 1423736_._3_._peg_._378
2. CDPethanolamine:1-alkyl-2-acylglycerol ethanolaminephosphotransferase (rxn07100_c), EC 2.7.8.1
   CDPethanolamine + 1-Alkyl-2-acylglycerol ⇌ CMP + 2 H+ + 1-Alkyl-2-acylglycerophosphoethanolamine  (cytosol)
   Genes: 1423736_._3_._peg_._378

succinoglycan biosynthesis
1. UDP galactose:undecaprenyl-phosphate galactose phosphotransferase (rxn01119_c), EC 2.7.8.6
   UDP-galactose + Undecaprenylphosphate ⇌ UMP + alpha-D-Galactosyl-diphosphoundecaprenol  (cytosol)
   Genes: 1423736_._3_._peg_._2281

Polycyclic aromatic hydrocarbon degradation
1. rxn03921 (rxn03921_c), EC 1.2.1.-
   H2O + NAD + 1-Hydroxy-2-naphthaldehyde ⇌ NADH + 2 H+ + 1-Hydroxy-2-naphthoate  (cytosol)
   Genes: 1423736_._3_._peg_._1302 or 1423736_._3_._peg_._1303
2. 2-formylbenzoate:NAD+ oxidoreductase (rxn03915_c), EC 1.2.1.78
   H2O + NAD + o-Formylbenzoic acid ⇌ NADH + 2 H+ + Phthalate  (cytosol)
   Genes: 1423736_._3_._peg_._1302 or 1423736_._3_._peg_._1303

Lysine degradation
1. 6-Amino-2-oxohexanoate cyclation (rxn02916_c)
   2-Oxo-6-aminocaproate → H2O + H+ + delta1-Piperideine-2-carboxylate  (cytosol)

Flavone and flavonol biosynthesis
1. S-Adenosyl-L-methionine:5,7,4'-trihydroxyflavone 4'-O-methyltransferase (rxn02548_c), EC 2.1.1.75
   S-Adenosyl-L-methionine + Apigenin ⇌ S-Adenosyl-homocysteine + H+ + Acacetin  (cytosol)
   Genes: 1423736_._3_._peg_._593

Butanoate metabolism
1. (R)-Acetoin racemase (rxn02115_c), EC 5.1.2.4
   ACTN ⇌ (S)-Acetoin  (cytosol)
   Genes: 1423736_._3_._peg_._1541

Streptomycin biosynthesis
1. ATP:streptomycin 6-phosphotransferase (rxn01593_c), EC 2.7.1.72
   ATP + Streptomycin ⇌ ADP + Streptomycin 6-phosphate  (cytosol)
   Genes: 1423736_._3_._peg_._2749 or 1423736_._3_._peg_._2750 or 1423736_._3_._peg_._2752 or 1423736_._3_._peg_._2753
2. dTDP-6-deoxy-L-mannose:NADP+ 4-oxidoreductase (rxn02003_c), EC 1.1.1.133
   NADP + dTDP-rhamnose ⇌ NADPH + H+ + dTDP-4-oxo-L-rhamnose  (cytosol)
   Genes: 1423736_._3_._peg_._3007 or 1423736_._3_._peg_._3007

rubber biosynthesis
1. Farnesyl diphosphate:Isopentenyl diphosphate farnesyl cistransferase (rxn03843_c), EC 2.5.1.-
   Isopentenyldiphosphate + Farnesyldiphosphate → PPi + H+ + trans,trans,cis-Geranylgeranyl diphosphate  (cytosol)
   Genes: 1423736_._3_._peg_._604

Nitrogen metabolism
1. nitrite:NADP+ oxidoreductase (rxn00572_c), EC 1.7.1.2, 1.7.1.3
   H2O + NADP + Nitrite ⇌ NADPH + H+ + Nitrate  (cytosol)
   Genes: 1423736_._3_._peg_._1642

sophoraflavanone G biosynthesis
1. dimethylallyl-diphosphate:leachianone-G 2''-dimethylallyltransferase (rxn14090_c), EC 2.5.1.71
   DMAPP + Leachianone G ⇌ PPi + H+ + Sophoraflavanone G  (cytosol)
   Genes: 1423736_._3_._peg_._2534 or 1423736_._3_._peg_._2535

glycerol degradation V
1. Phosphoenolpyruvate:glycerone phosphotransferase (rxn00745_c), EC 2.7.1.121
   Phosphoenolpyruvate + Glycerone ⇌ Pyruvate + Glycerone-phosphate  (cytosol)
   Genes: 1423736_._3_._peg_._2400 or 1423736_._3_._peg_._2400 or (1423736_._3_._peg_._2401 or 1423736_._3_._peg_._2402 or 1423736_._3_._peg_._2403) or (1423736_._3_._peg_._2404 or 1423736_._3_._peg_._2405)

heterolactic fermentation
1. rxn11040 (rxn11040_c), EC 1.1.1.343, 1.1.1.44
   NAD + 6-Phospho-D-gluconate ⇌ NADH + CO2 + D-Ribulose5-phosphate  (cytosol)
   Genes: 1423736_._3_._peg_._795

ATP biosynthesis
1. F(1)-ATPase (rxn10042_c), EC 3.6.3.14, 7.1.2.2
   ADP [cytosol] + Phosphate [cytosol] + 4 H+ [extracellular] ⇌ H2O [cytosol] + ATP [cytosol] + 3 H+ [cytosol]
   Genes: (1423736_._3_._peg_._2215 or 1423736_._3_._peg_._2216) and 1423736_._3_._peg_._2213 and 1423736_._3_._peg_._2214 and 1423736_._3_._peg_._2217 and 1423736_._3_._peg_._2218

D-Alanine metabolism
1. alanine racemase (rxn00283_c), EC 5.1.1.1
   L-Alanine ⇌ D-Alanine  (cytosol)
   Genes: 1423736_._3_._peg_._169 or (1423736_._3_._peg_._1236 or 1423736_._3_._peg_._1237)
2. D-AlanineD-Alanine ligase (ADP-forming) (rxn00851_c), EC 6.3.2.4
   ATP + 2 D-Alanine → ADP + Phosphate + H+ + Ala-Ala  (cytosol)

Lipopolysaccharide biosynthesis
1. CTP:3-deoxy-D-manno-octulosonate cytidylyltransferase (rxn02405_c), EC 2.7.7.38
   CTP + KDO → PPi + H+ + CMP-KDO  (cytosol)
   Genes: 1423736_._3_._peg_._605

superpathway of methylglyoxal degradation
1. D-lactate dehydrogenase (rxn08783_c), EC 1.1.-.-, 1.1.2.4, 1.1.5.-
   D-Lactate + Ubiquinone-8 → Pyruvate + Ubiquinol-8  (cytosol)
   Genes: 1423736_._3_._peg_._2417 or 1423736_._3_._peg_._2418

aerobic respiration I (cytochrome c)
1. dihydronicotinamide adenine dinucleotide-coenzyme Q reductase (rxn08975_c), EC 1.6.5.2, 1.6.5.3, 1.6.5.9
   NADH + H+ + Ubiquinone-8 → NAD + Ubiquinol-8  (cytosol)
   Genes: 1423736_._3_._peg_._2438 or 1423736_._3_._peg_._2479

dibenzothiophene desulfurization
1. 2'-hydroxybiphenyl-2-sulfinate sulfohydrolase (rxn05060_c), EC 3.13.1.3
   H2O + 2'-Hydroxybiphenyl-2-sulfinate ⇌ Sulfite + 2-Biphenylol  (cytosol)
   Genes: 1423736_._3_._peg_._2906 or 1423736_._3_._peg_._2907 or 1423736_._3_._peg_._3514 or 1423736_._3_._peg_._3515

lactose degradation II
1. 3-Ketolactose galactohydrolase (rxn03273_c), EC 3.2.1.23
   H2O + 3-Ketolactose ⇌ beta-D-Glucose + 3-Keto-beta-D-galactose  (cytosol)
   Genes: 1423736_._3_._peg_._2383 or 1423736_._3_._peg_._2384 or 1423736_._3_._peg_._2385 or 1423736_._3_._peg_._2386

Carotenoid biosynthesis
1. violaxanthin-neoxanthin isomerase (epoxide-opening) (rxn04757_c), EC 5.3.99.9
   Violaxanthin ⇌ Neoxanthin  (cytosol)
   Genes: 1423736_._3_._peg_._1685 or 1423736_._3_._peg_._1686 or 1423736_._3_._peg_._1687 or 1423736_._3_._peg_._259
2. violaxanthin-neoxanthin isomerase (epoxide-opening) (rxn04760_c), EC 5.3.99.9
   9'-cis-Neoxanthin ⇌ 9-cis-Violaxanthin  (cytosol)
   Genes: 1423736_._3_._peg_._1685 or 1423736_._3_._peg_._1686 or 1423736_._3_._peg_._1687 or 1423736_._3_._peg_._259

Cyanoamino acid metabolism
1. (Z)-phenylacetaldehyde-oxime hydro-lyase (rxn07454_c), EC 4.99.1.7
   (Z)-Phenylacetaldehyde oxime ⇌ H2O + Benzyl cyanide  (cytosol)
   Genes: 1423736_._3_._peg_._169

Metabolism of xenobiotics by cytochrome P450
1. Trichloroethanol:NAD+ oxidoreductase (rxn04908_c), EC 1.1.1.1
   NADH + H+ + Chloral hydrate ⇌ H2O + NAD + Trichloroethanol  (cytosol)
   Genes: 1423736_._3_._peg_._2723 or 1423736_._3_._peg_._2724 or 1423736_._3_._peg_._2725

Glycerolipid metabolism
1. ATP:glycerol 3-phosphotransferase (rxn00615_c), EC 2.7.1.30
   ATP + Glycerol ⇌ ADP + H+ + Glycerol-3-phosphate  (cytosol)
   Genes: 1423736_._3_._peg_._3106 or 1423736_._3_._peg_._3107 or 1423736_._3_._peg_._3108
2. Glycerol:NAD+ oxidoreductase (rxn00763_c), EC 1.1.1.-, 1.1.1.1, 1.1.1.21
   NAD + Glycerol ⇌ NADH + H+ + D-Glyceraldehyde  (cytosol)
   Genes: 1423736_._3_._peg_._2723 or 1423736_._3_._peg_._2724 or 1423736_._3_._peg_._2725

Ascorbate and aldarate metabolism
1. rxn07493 (rxn07493_c), EC 2.7.7.-, 2.7.7.69
   Phosphate + H+ + GDP-L-galactose ⇌ GDP + L-Galactose 1-phosphate  (cytosol)
   Genes: 1423736_._3_._peg_._3203 or 1423736_._3_._peg_._3204 or 1423736_._3_._peg_._3205

Glycosphingolipid biosynthesis - ganglio series
1. CMP-N-acetylneuraminate:alpha-N-acetylneuraminyl-2,3-beta-D-galactoside alpha-2,8-N-acetylneuraminyltransferase (rxn06735_c), EC 2.4.99.8
   CMP-N-acetylneuraminate + GM3 ⇌ CMP + H+ + GD3  (cytosol)
   Genes: 1423736_._3_._peg_._1508 or 1423736_._3_._peg_._1509
2. D-Galactosyl-N-acetyl-D-galactosaminyl-(N-acetylneuraminyl)-D- galactosyl-D-glucosylceramide galactohydrolase (rxn11612_c), EC 3.2.1.23
   H2O + GM1 ⇌ Galactose + GM2  (cytosol)
   Genes: 1423736_._3_._peg_._2383 or 1423736_._3_._peg_._2384 or 1423736_._3_._peg_._2385 or 1423736_._3_._peg_._2386

Benzoate degradation
1. 4-Carboxymuconolactone carboxy-lyase (rxn02483_c), EC 4.1.1.44
   H+ + 4-Carboxymuconolactone → CO2 + 3-oxoadipate-enol-lactone  (cytosol)
   Genes: 1423736_._3_._peg_._2719
2. 4-hydroxybenzoate,NADPH:oxygen oxidoreductase (1-hydroxylating, decarboxylating) (rxn00963_c), EC 1.14.13.64
   H2O + NADP + CO2 + Quinol → NADPH + O2 + 2 H+ + 4-Hydroxybenzoate  (cytosol)

L-methionine salvage from L-homocysteine
1. S-methylmethionine homocysteine transmethylase (rxn08703_c), EC 2.1.1.10
   Homocysteine + S-Methyl-L-methionine ⇌ 2 L-Methionine + H+  (cytosol)
   Genes: 1423736_._3_._peg_._3378

vicianin bioactivation
1. rxn02604 (rxn02604_c), EC 3.2.1.119
   Mandelonitrile + Vicianose ⇌ H2O + (R)-Vicianin  (cytosol)
   Genes: 1423736_._3_._peg_._3242

L-lysine biosynthesis V
1. rxn04658 (rxn04658_c), EC 1.2.1.-
   NADPH + H+ + N2-Acetyl-L-aminoadipyl-delta-phosphate → NADP + Phosphate + N2-Acetyl-L-aminoadipate semialdehyde  (cytosol)
   Genes: 1423736_._3_._peg_._1302 or 1423736_._3_._peg_._1303

Drug metabolism - other enzymes
1. 5'-deoxy-5-fluorocytidine aminohydrolase (rxn11749_c), EC 3.5.4.5
   H2O + H+ + 5'-Deoxy-5-fluorocytidine ⇌ NH3 + Doxifluridine  (cytosol)
   Genes: 1423736_._3_._peg_._1503 or 1423736_._3_._peg_._1504

C5-Branched dibasic acid metabolism
1. methyloxaloacetate carboxy-lyase (2-oxobutanoate-forming) (rxn00736_c), EC 4.1.1.3
   CO2 + 2-Oxobutyrate ⇌ H+ + Methyloxaloacetate  (cytosol)
   Genes: 1423736_._3_._peg_._712 or 1423736_._3_._peg_._713 or 1423736_._3_._peg_._714

sedoheptulose bisphosphate bypass
1. ATP:Sedoheptulose 7-phosphate 1-phosphotransferase (rxn01343_c), EC 2.7.1.11
   ATP + Sedoheptulose7-phosphate ⇌ ADP + H+ + Sedoheptulose 1,7-bisphosphate  (cytosol)
   Genes: (1423736_._3_._peg_._895 or 1423736_._3_._peg_._896) or (1423736_._3_._peg_._2749 or 1423736_._3_._peg_._2750 or 1423736_._3_._peg_._2752 or 1423736_._3_._peg_._2753)

pentose phosphate pathway (oxidative branch) I
1. D-glucose-6-phosphate:NADP+ 1-oxidoreductase (rxn00604_c), EC 1.1.1.363, 1.1.1.49
   NADP + D-glucose-6-phosphate ⇌ NADPH + H+ + 6-phospho-D-glucono-1-5-lactone  (cytosol)
   Genes: 1423736_._3_._peg_._1596 or 1423736_._3_._peg_._1597

Folate biosynthesis
1. 7,8-dihydropteroate:L-glutamate ligase (ADP-forming) (rxn01603_c), EC 6.3.2.12, 6.3.2.17
   ATP + L-Glutamate + Dihydropteroate → ADP + Phosphate + H+ + Dihydrofolate  (cytosol)
   Genes: (1423736_._3_._peg_._361 or 1423736_._3_._peg_._362 or 1423736_._3_._peg_._363) and (1423736_._3_._peg_._361 or 1423736_._3_._peg_._362 or 1423736_._3_._peg_._363)
2. Tetrahydrofolate:L-glutamate gamma-ligase (ADP-forming) (rxn00689_c), EC 6.3.2.17
   ATP + L-Glutamate + Tetrahydrofolate → ADP + Phosphate + H+ + THF-L-glutamate  (cytosol)
   Genes: (1423736_._3_._peg_._361 or 1423736_._3_._peg_._362 or 1423736_._3_._peg_._363) and (1423736_._3_._peg_._361 or 1423736_._3_._peg_._362 or 1423736_._3_._peg_._363)

superpathway of pentose and pentitol degradation
1. D-Arabinonate hydro-lyase (rxn02172_c), EC 4.2.1.5
   D-Arabinonate ⇌ H2O + 2-Dehydro-3-deoxy-D-xylonate  (cytosol)
   Genes: 1423736_._3_._peg_._1030 or 1423736_._3_._peg_._1031 or 1423736_._3_._peg_._1032 or 1423736_._3_._peg_._114 or 1423736_._3_._peg_._115

Fatty acid biosynthesis
1. FabH (rxn08766_c), EC 2.3.1.180
   CoA + CO2 + Acetoacetyl-ACP → Acetyl-CoA + Malonyl-acyl-carrierprotein-  (cytosol)
2. fatty-acyl-ACP hydrolase (rxn09456_c), EC 3.1.2.14
   ocdca + ACP → H2O + Octadecanoyl-ACP  (cytosol)

enterobacterial common antigen biosynthesis
1. UDP-N-acetyl-D-glucosamine:undecaprenyl-phosphate N-acetyl-D-glucosamine phosphotransferase (rxn08040_c), EC 2.7.8.33
   UDP-N-acetylglucosamine + Undecaprenylphosphate → UMP + Undecaprenyl diphospho N-acetyl-glucosamine  (cytosol)

L-isoleucine degradation I
1. (S)-3-methyl-2-oxopentanoate:NAD+ 2-oxidoreductase (CoA-methylbutanoylating) (rxn02269_c), EC 1.2.1.-, 1.2.1.25
   NAD + CoA + 3MOP → NADH + CO2 + 2-Methylbutyryl-CoA  (cytosol)

superpathway of chorismate metabolism
1. 1,4-dihydroxy-2-naphthoate octaprenyltransferase (rxn08333_c), EC 2.5.1.74
   1-4-Dihydroxy-2-naphthoate + Farnesylfarnesylgeraniol → CO2 + PPi + 2-Demethylmenaquinol 8  (cytosol)
2. S-adenosylmethione:2-demthylmenaquinole methyltransferase (menaquinone 8) (rxn08130_c), EC 2.1.1.163
   S-Adenosyl-L-methionine + 2-Demethylmenaquinol 8 → S-Adenosyl-homocysteine + H+ + Menaquinol 8  (cytosol)

L-leucine degradation I
1. 4-methyl-2-oxopentanoate:NAD+ oxidoreductase (CoA-mehtylpropanoylating) (rxn01207_c), EC 1.2.1.25
   NAD + CoA + 4MOP → NADH + CO2 + Isovaleryl-CoA  (cytosol)

Valine, leucine and isoleucine biosynthesis
1. L-Isoleucine:NAD+ oxidoreductase(deaminating) (rxn01573_c), EC 1.4.1.9
   H2O + NAD + L-Isoleucine → NADH + NH3 + H+ + 3MOP  (cytosol)